Alanine and aspartate metabolism in Escherichia coli 07798
Subsystem of AGORA2 Escherichia coli 07798, a genome-scale metabolic model of Escherichia coli 07798, version 2.01. It holds 13 reactions and 20 genes.

- L-alanine <=> D-alanine in the cytosol. Alanine Racemase (EC 5.1.1.1), encoded by 1005566.3.1548.peg or 1005566.3.4584.peg.
- 2 D-alanine + ATP => ADP + D-Alanyl-D-alanine + H+ + phosphate in the cytosol. D-alanine--D-alanine ligase (EC 6.3.2.4), no gene assigned.
- D-alanine + FAD + H2O => FADH2 + Ammonium + Pyruvate in the cytosol. D-Amino acid dehydrogenase (EC 1.4.99.1), encoded by BE42_RS15690 or WP_001266901.1.
- N-acetyl-L-aspartate(2-) + H2O => Acetate + L-aspartate in the cytosol. N-Acetyl-L-Aspartate Amidohydrolase (EC 3.5.1.15), encoded by BE42_RS12475.
- L-aspartate + ATP + L-citrulline => AMP + N(omega)-(L-Arginino)succinate + H+ + Diphosphate in the cytosol. Argininosuccinate Synthase (EC 6.3.4.5), encoded by 1005566.3.3673_23.peg.
- N(omega)-(L-Arginino)succinate <=> L-arginine + Fumarate in the cytosol. Argininosuccinate Lyase (EC 4.3.2.1), encoded by 1005566.3.1510_25.peg or 1005566.3.4491_26.peg.
- L-aspartate + ATP + L-glutamine + H2O => AMP + L-asparagine + L-glutamate + H+ + Diphosphate in the cytosol. Asparagine Synthase (Glutamine-Hydrolysing) (EC 6.3.5.4), encoded by 1005566.3.743_11.peg.
- L-aspartate + ATP + Ammonium <=> ADP + L-asparagine + H+ + phosphate in the cytosol. L Aspartate ammonia ligase ADP forming, encoded by BE42_RS06800.
- L-asparagine + H2O => L-aspartate + Ammonium in the cytosol. L-Asparagine Amidohydrolase / Cyanoamino Acid Metabolism / Nitrogen Metabolism Ec:3.5.1.1 Ec:3.5.1.38, encoded by 1005566.3.2280_16.peg or 1005566.3.3424_15.peg.
- L-aspartate + ATP + Ammonium => AMP + L-asparagine + H+ + Diphosphate in the cytosol. asparagine synthetase (EC 6.3.1.1), encoded by 1005566.3.4275.peg.
- L-aspartate => Fumarate + Ammonium in the cytosol. L-aspartase (EC 4.3.1.1), encoded by BE42_RS01140 or WP_000069437.1.
- 2-Oxoglutarate + L-aspartate <=> L-glutamate + Oxaloacetate in the cytosol. Aspartate Transaminase (EC 2.6.1.1), encoded by 1005566.3.1185.peg or 1005566.3.1969.peg or 1005566.3.29.peg.
- threo-3-Hydroxy-L-aspartate <=> Ammonium + Oxaloacetate in the cytosol. threo-3-hydroxy-L-aspartate ammonia-lyase, encoded by BE42_RS18985 or WP_000695018.1.